Bacillus subtilis subsp. subtilis str. 168 SEED model (ModelSEED/ProjectNotebooks): Purine metabolism
Organism: Bacillus subtilis subsp. subtilis str. 168
59 reactions and 42 genes.
The model file names no subsystems; reactions are grouped by the subsystem or pathway that their identifiers have in BiGG, VMH, KEGG or MetaCyc, so a group may be only a fragment of its pathway.

1. ADPribose ribophosphohydrolase (rxn00775), EC 3.6.1.13
   H2O + ADPribose -> AMP + ribose-5-phosphate  (cytosol)
   Genes: peg.2366

2. 2',3'-Cyclic AMP 3'-nucleotidohydrolase (rxn02521), EC 3.1.4.16
   H2O + 2',3'-Cyclic AMP <-> 3'-AMP  (cytosol)
   Genes: peg.784

3. 3'-Adenosine monophosphate phosphohydrolase (rxn01139), EC 3.1.3.6
   H2O + 3'-AMP <-> Phosphate + H+ + Adenosine  (cytosol)
   Genes: peg.784

4. ATP:adenosine 5'-phosphotransferase (rxn00134), EC 2.7.1.20
   ATP + Adenosine -> ADP + AMP  (cytosol)
   Genes: peg.14

5. Adenosine:orthophosphate ribosyltransferase (rxn01138), EC 2.4.2.1
   Phosphate + H+ + Adenosine <-> Adenine + Ribose 1-phosphate  (cytosol)
   Genes: (peg.2354) or (peg.1967)

6. Adenine aminohydrolase (rxn00926), EC 3.5.4.2
   H2O + H+ + Adenine -> NH3 + HYXN  (cytosol)
   Genes: peg.1454

7. IMP:pyrophosphate phosphoribosyltransferase (rxn00836), EC 2.4.2.8
   PPi + IMP <-> PRPP + HYXN  (cytosol)
   Genes: peg.68

8. AMP:pyrophosphate phosphoribosyltransferase (rxn00139), EC 2.4.2.7
   PRPP + Adenine -> PPi + AMP  (cytosol)
   Genes: peg.2764

9. 5-Phosphoribosylamine:pyrophosphate phosphoribosyltransferase (rxn00790), EC 2.4.2.14
   H2O + L-Glutamine + PRPP -> PPi + L-Glutamate + 5-Phosphoribosylamine  (cytosol)
   Genes: peg.650

10. 5-Phospho-D-ribosylamine:glycine ligase (ADP-forming) (rxn02895), EC 6.3.4.13
   ATP + Glycine + 5-Phosphoribosylamine -> ADP + Phosphate + H+ + GAR  (cytosol)
   Genes: peg.654

11. 10-Formyltetrahydrofolate:5'-phosphoribosylglycinamide (rxn03004), EC 2.1.2.2
   10-Formyltetrahydrofolate + GAR -> H+ + Tetrahydrofolate + N-Formyl-GAR  (cytosol)
   Genes: peg.652

12. 10-Formyltetrahydrofolate:5'-phosphoribosyl-5-amino-4- (rxn03137), EC 2.1.2.3
   10-Formyltetrahydrofolate + AICAR <-> Tetrahydrofolate + FAICAR  (cytosol)
   Genes: peg.653

13. IMP 1,2-hydrolase (decyclizing) (rxn00832), EC 3.5.4.10
   FAICAR -> H2O + IMP  (cytosol)
   Genes: peg.653

14. IMP:L-aspartate ligase (GDP-forming) (rxn00838), EC 6.3.4.4
   GTP + L-Aspartate + IMP -> Phosphate + GDP + 2 H+ + Adenylosuccinate  (cytosol)
   Genes: peg.4048

15. N6-(1,2-Dicarboxyethyl)AMP AMP-lyase (rxn00800), EC 4.3.2.2
   Adenylosuccinate <-> AMP + Fumarate  (cytosol)
   Genes: peg.645

16. 1-(5'-Phosphoribosyl)-5-amino-4-(N-succinocarboxamide)-imidazole (rxn03136), EC 4.3.2.2
   SAICAR <-> Fumarate + AICAR  (cytosol)
   Genes: peg.645

17. IMP:NAD+ oxidoreductase (rxn00834), EC 1.1.1.205
   H2O + NAD + IMP -> NADH + H+ + XMP  (cytosol)
   Genes: peg.9

18. Xanthosine-5'-phosphate:L-glutamine amido-ligase (AMP-forming) (rxn00917), EC 6.3.5.2
   H2O + ATP + L-Glutamine + XMP -> PPi + AMP + L-Glutamate + H+ + GMP  (cytosol)
   Genes: peg.636

19. ATP:(d)GMP phosphotransferase (rxn00239), EC 2.7.4.8
   ATP + GMP <-> ADP + GDP  (cytosol)
   Genes: peg.1570

20. NADH:guanosine-5'-phosphate oxidoreductase(deaminating) (rxn00837), EC 1.7.1.7
   NADPH + 2 H+ + GMP -> NADP + NH3 + IMP  (cytosol)
   Genes: peg.3219

21. GMP:pyrophosphate phosphoribosyltransferase (rxn00915), EC 2.4.2.7
   PPi + GMP <-> PRPP + Guanine  (cytosol)
   Genes: peg.68

22. XMP:pyrophosphate phosphoribosyltransferase (rxn01544), EC 2.4.2.8
   PRPP + XAN -> PPi + XMP  (cytosol)
   Genes: peg.2212

23. Xanthosine 5'-phosphate phosphohydrolase (rxn01961), EC 3.1.3.5
   H2O + XMP -> Phosphate + H+ + Xanthosine  (cytosol)
   Genes: peg.784

24. Xanthosine:orthophosphate ribosyltransferase (rxn01649), EC 2.4.2.1
   Phosphate + H+ + Xanthosine <-> XAN + Ribose 1-phosphate  (cytosol)
   Genes: (peg.1967) or (peg.2354)

25. xanthine:NAD+ oxidoreductase (rxn01522), EC 1.17.1.4
   H2O + NAD + XAN -> NADH + H+ + Urate  (cytosol)
   Genes: (peg.3256) or (peg.3257) or (peg.3254) or (peg.3255) or (peg.3253)

26. guanosine:orthophosphate ribosyltransferase (rxn01548), EC 2.4.2.1
   Phosphate + H+ + Guanosine <-> Guanine + Ribose 1-phosphate  (cytosol)
   Genes: (peg.2354) or (peg.1967)

27. Guanine aminohydrolase (rxn01225), EC 3.5.4.3
   H2O + H+ + Guanine -> NH3 + XAN  (cytosol)
   Genes: peg.1319

28. Deoxyguanosine:orthophosphate ribosyltransferase (rxn01446), EC 2.4.2.1
   Phosphate + H+ + Deoxyguanosine <-> Guanine + deoxyribose-1-phosphate  (cytosol)
   Genes: (peg.1967) or (peg.2354)

29. Deoxyadenosine:orthophosphate ribosyltransferase (rxn01859), EC 2.4.2.1
   Phosphate + H+ + Deoxyadenosine <-> Adenine + deoxyribose-1-phosphate  (cytosol)
   Genes: (peg.2354) or (peg.1967)

30. Deoxyinosine:orthophosphate ribosyltransferase (rxn01985), EC 2.4.2.1
   Phosphate + H+ + Deoxyinosine <-> HYXN + deoxyribose-1-phosphate  (cytosol)
   Genes: (peg.1967) or (peg.2354)

31. inosine:orthophosphate ribosyltransferase (rxn01358), EC 2.4.2.1
   Phosphate + H+ + Inosine <-> HYXN + Ribose 1-phosphate  (cytosol)
   Genes: (peg.1967) or (peg.2354)

32. Xanthine:NAD+ oxidoreductase (rxn01297), EC 1.17.1.4
   H2O + NAD + HYXN -> NADH + H+ + XAN  (cytosol)
   Genes: (peg.3253) or (peg.3256) or (peg.3255) or (peg.3257) or (peg.3254)

33. Guanosine 5'-monophosphate phosphohydrolase (rxn00913), EC 3.1.3.5
   H2O + GMP -> Phosphate + H+ + Guanosine  (cytosol)
   Genes: peg.784

34. Guanosine 3'-phosphate phosphohydrolase (rxn01549), EC 3.1.3.6
   H2O + Gp <-> Phosphate + H+ + Guanosine  (cytosol)
   Genes: peg.784

35. 5'-Phosphoribosylformylglycinamide:L-glutamine amido-ligase (rxn03084), EC 6.3.5.3
   H2O + ATP + L-Glutamine + N-Formyl-GAR -> ADP + Phosphate + L-Glutamate + H+ + 5'-Phosphoribosylformylglycinamidine  (cytosol)
   Genes: (peg.647) or (peg.649) or (peg.648)

36. 2-(Formamido)-N1-(5-phosphoribosyl)acetamidine cyclo-ligase (rxn02937), EC 6.3.3.1
   ATP + 5'-Phosphoribosylformylglycinamidine -> ADP + Phosphate + H+ + AIR  (cytosol)
   Genes: peg.651

37. 2',3'-Cyclic GMP 3'-nucleotidohydrolase (rxn03483), EC 3.1.4.16
   H2O + 2',3'-Cyclic GMP <-> Gp  (cytosol)
   Genes: peg.784

38. ATP:AMP phosphotransferase (rxn00097), EC 2.7.4.3
   ATP + AMP <-> 2 ADP  (cytosol)
   Genes: peg.137

39. Allantoate amidinohydrolase (rxn01746), EC 3.5.3.4
   H2O + Allantoate <-> Urea + Ureidoglycolate  (cytosol)
   Genes: unknown gene

40. Urea amidohydrolase (rxn00101), EC 3.5.1.5
   H2O + 2 H+ + Urea -> CO2 + 2 NH3  (cytosol)
   Genes: peg.3671 and peg.3673 and peg.3672

41. Ureidoglycolate amidohydrolase (decarboxylating) (rxn00327), EC 3.5.3.19
   H2O + 2 H+ + Ureidoglycolate <-> CO2 + 2 NH3 + Glyoxalate  (cytosol)
   Genes: unknown gene

42. ATP:GTP 3'-pyrophosphotransferase (rxn00303), EC 2.7.6.5
   ATP + GTP -> AMP + Guanosine 5'-triphosphate,3'-diphosphate  (cytosol)
   Genes: peg.2763

43. ATP:nucleoside-diphosphate phosphatransferase (rxn00237), EC 2.7.4.6
   ATP + GDP <-> ADP + GTP  (cytosol)
   Genes: peg.2277

44. ATP:nucleoside-diphosphate phosphatransferase (rxn00515), EC 2.7.4.6
   ATP + IDP <-> ADP + ITP  (cytosol)
   Genes: peg.2277

45. Adenosine 5'-monophosphate phosphohydrolase (rxn00132), EC 3.1.3.5
   H2O + AMP -> Phosphate + H+ + Adenosine  (cytosol)
   Genes: peg.784

46. 1-(5-Phosphoribosyl)-5-amino-4-carboxyimidazole:L-aspartate ligase (rxn03147), EC 6.3.2.6
   ATP + L-Aspartate + 5'-Phosphoribosyl-4-carboxy-5-aminoimidazole <-> ADP + Phosphate + 2 H+ + SAICAR  (cytosol)
   Genes: peg.646

47. Ribonucleotide reductase: ADP (rxn05231), EC 1.17.4.1
   ADP + trdrd -> H2O + dADP + trdox  (cytosol)
   Genes: peg.1742 and peg.1743 and peg.1741

48. ATP:AMP phosphotransferase (rxn01127), EC 2.7.4.3
   ATP + dAMP <-> ADP + dADP  (cytosol)
   Genes: peg.137

49. ATP:nucleoside-diphosphate phosphatransferase (rxn00839), EC 2.7.4.6
   ATP + dADP <-> ADP + dATP  (cytosol)
   Genes: peg.2277

50. Ribonucleotide reductase: GDP (rxn05233), EC 1.17.4.1
   GDP + trdrd -> H2O + dGDP + trdox  (cytosol)
   Genes: peg.1742 and peg.1743 and peg.1741

51. ATP:(d)GMP phosphotransferase (rxn01509), EC 2.7.4.8
   ATP + dGMP <-> ADP + dGDP  (cytosol)
   Genes: peg.1570

52. ATP:nucleoside-diphosphate phosphatransferase (rxn01353), EC 2.7.4.6
   ATP + dGDP <-> ADP + dGTP  (cytosol)
   Genes: peg.2277

53. ATP phosphohydrolase (protein-secreting) (rxn00062), EC 3.6.1.3
   H2O + ATP -> ADP + Phosphate + H+  (cytosol)
   Genes: unknown gene

54. ATP:sulfate adenylyltransferase (rxn00379), EC 2.7.7.4
   ATP + Sulfate + H+ <-> PPi + APS  (cytosol)
   Genes: peg.1561

55. ATP:adenylylsulfate 3'-phosphotransferase (rxn00361), EC 2.7.1.25
   ATP + APS <-> ADP + 3-phosphoadenylylsulfate  (cytosol)
   Genes: peg.1562

56. ATP:deoxyadenosine 5'-phosphotransferase (rxn01508), EC 2.7.1.76
   ATP + Deoxyadenosine -> ADP + dAMP  (cytosol)
   Genes: peg.14

57. 2'-Deoxyadenosine 5'-monophosphate phosphohydrolase (rxn01507), EC 3.1.3.5
   H2O + dAMP -> Phosphate + H+ + Deoxyadenosine  (cytosol)
   Genes: peg.784

58. ATP:deoxyguanosine 5'-phosphotransferase (rxn01444), EC 2.7.1.113
   ATP + Deoxyguanosine -> ADP + dGMP  (cytosol)
   Genes: peg.15

59. 2'-Deoxyguanosine 5'-monophosphate phosphohydrolase (rxn01445), EC 3.1.3.5
   H2O + dGMP -> Phosphate + H+ + Deoxyguanosine  (cytosol)
   Genes: peg.784